EMBL GEMs Desulfovibrio piger: Transport, Outer Membrane Porin
Organism: Desulfovibrio piger
63 reactions and 2 genes.
The model file names no subsystems; reactions are grouped by the subsystem or pathway that their identifiers have in BiGG, VMH, KEGG or MetaCyc, so a group may be only a fragment of its pathway.

1. LalaDgluMdap (tripeptide) transport via diffusion (extracellular to periplasm) (3PEPTtex)
   L-alanine-D-glutamate-meso-2,6-diaminoheptanedioate [extracellular space] <-> L-alanine-D-glutamate-meso-2,6-diaminoheptanedioate [periplasm]

2. Acetate transport via diffusion (extracellular to periplasm) (ACtex)
   Acetate [extracellular space] <-> Acetate [periplasm]
   Genes: WP_072334924.1

3. Adenine transport via diffusion (extracellular to periplasm) (ADEtex)
   Adenine [extracellular space] <-> Adenine [periplasm]

4. L-alanine transport via diffusion (extracellular to periplasm) (ALAtex)
   L-Alanine [extracellular space] <-> L-Alanine [periplasm]

5. GlcNAc-anhMurNAc transport via diffusion (extracellular to periplasm) (ANHGMtex)
   N-Acetyl-D-glucosamine(anhydrous)N-Acetylmuramic acid [extracellular space] <-> N-Acetyl-D-glucosamine(anhydrous)N-Acetylmuramic acid [periplasm]

6. L-arginine transport via diffusion (extracellular to periplasm) (ARGtex)
   L-Arginine [extracellular space] <-> L-Arginine [periplasm]

7. L-asparagine transport via diffusion (extracellular to periplasm) (ASNtex)
   L-Asparagine [extracellular space] <-> L-Asparagine [periplasm]

8. Arsenite transport via diffusion (extracellular to periplasm) (ASO3tex)
   Arsenite [extracellular space] <-> Arsenite [periplasm]

9. Butyrate transport via diffusion (extracellular to periplasm) (BUTtex)
   Butyrate (n-C4:0) [extracellular space] <-> Butyrate (n-C4:0) [periplasm]
   Genes: WP_072334924.1

10. Calcium (Ca+2) transport via diffusion (extracellular to periplasm) (CA2tex), EC 3.6.3.8
   Calcium [extracellular space] <-> Calcium [periplasm]
   Genes: WP_072334924.1

11. Cadmium (Cd+2) transport via diffusion (extracellular to periplasm) (CD2tex)
   Cadmium [extracellular space] <-> Cadmium [periplasm]
   Genes: WP_072334924.1

12. L-Cysteinylglycine transport via diffusion (extracellular to periplasm) (CGLYtex)
   Cys-Gly [extracellular space] <-> Cys-Gly [periplasm]

13. Chloride (Cl-1) transport via diffusion (extracellular to periplasm) (CLtex)
   Chloride [extracellular space] <-> Chloride [periplasm]
   Genes: WP_072334924.1

14. CO2 transport via diffusion (extracellular to periplasm) (CO2tex)
   CO2 [extracellular space] <-> CO2 [periplasm]
   Genes: WP_072334924.1

15. Cobalt (Co+2) transport via diffusion (extracellular to periplasm) (COBALT2tex)
   Co2+ [extracellular space] <-> Co2+ [periplasm]
   Genes: WP_072334924.1

16. Copper (Cu+2) transport via diffusion (extracellular to periplasm) (CU2tex)
   Cu2+ [extracellular space] <-> Cu2+ [periplasm]
   Genes: WP_072334924.1

17. D-Alanine transport via diffusion (extracellular to periplasm) (DALAtex)
   D-Alanine [extracellular space] <-> D-Alanine [periplasm]

18. Decanoate transport via diffusion (extracellular to periplasm) (DCAtex)
   Decanoate (n-C10:0) [extracellular space] <-> Decanoate (n-C10:0) [periplasm]

19. D-lactate transport via diffusion (extracellular to periplasm) (D_LACtex)
   D-Lactate [extracellular space] <-> D-Lactate [periplasm]

20. Ethanol transport via diffusion (extracellular to periplasm) (ETOHtex)
   Ethanol [extracellular space] <-> Ethanol [periplasm]
   Genes: WP_072334924.1

21. Iron (II) transport via diffusion (extracellular to periplasm) (FE2tex)
   Fe2+ [extracellular space] <-> Fe2+ [periplasm]
   Genes: WP_072334924.1

22. Iron (III) transport via diffusion (extracellular to periplasm) (FE3tex)
   Fe3+ [extracellular space] <-> Fe3+ [periplasm]
   Genes: WP_072334924.1

23. Formate transport via diffusion (extracellular to periplasm) (FORtex)
   Formate [extracellular space] <-> Formate [periplasm]
   Genes: WP_072334924.1

24. Glycero-3-phosphoethanolamine transport via diffusion (extracellular to periplasm) (G3PEtex)
   Sn-Glycero-3-phosphoethanolamine [extracellular space] <-> Sn-Glycero-3-phosphoethanolamine [periplasm]

25. D-glucuronat transport via diffusion (extracellular to periplasm) (GLCURtex)
   D-Glucuronate [extracellular space] <-> D-Glucuronate [periplasm]
   Genes: WP_072334924.1

26. L-glutamine transport via diffusion (extracellular to periplasm) (GLNtex)
   L-Glutamine [extracellular space] <-> L-Glutamine [periplasm]

27. Glyceraldehyde transport via diffusion (extracellular to periplasm) (GLYALDtex)
   D-Glyceraldehyde [extracellular space] <-> D-Glyceraldehyde [periplasm]

28. Glycerol transport via diffusion (extracellular to periplasm) (GLYCtex)
   Glycerol [extracellular space] <-> Glycerol [periplasm]
   Genes: WP_072334924.1

29. Glycine transport via diffusion (extracellular to periplasm) (GLYtex)
   Glycine [extracellular space] <-> Glycine [periplasm]

30. H2O transport via diffusion (extracellular to periplasm) (H2Otex)
   H2O [extracellular space] <-> H2O [periplasm]
   Genes: WP_072334924.1 or WP_072336780.1 (can also be spontaneous)

31. Hydrogen transport via diffusion (extracellular to periplasm) (H2tex)
   H2 [extracellular space] <-> H2 [periplasm]
   Genes: WP_072334924.1

32. L-homoserine transport via diffusion (extracellular to periplasm) (HOMtex)
   L-Homoserine [extracellular space] <-> L-Homoserine [periplasm]

33. Proton transport via diffusion (extracellular to periplasm) (Htex)
   H+ [extracellular space] <-> H+ [periplasm]
   Genes: WP_072334924.1

34. Hypoxanthine transport via diffusion (extracellular to periplasm) (HYXNtex)
   Hypoxanthine [extracellular space] <-> Hypoxanthine [periplasm]
   Genes: WP_072334924.1

35. L-isoleucine transport via diffusion (extracellular to periplasm) (ILEtex)
   L-Isoleucine [extracellular space] <-> L-Isoleucine [periplasm]
   Genes: WP_072334924.1

36. Potassium transport via diffusion (extracellular to periplasm) (Ktex)
   Potassium [extracellular space] <-> Potassium [periplasm]
   Genes: WP_072334924.1

37. L-leucine transport via diffusion (extracellular to periplasm) (LEUtex)
   L-Leucine [extracellular space] <-> L-Leucine [periplasm]
   Genes: WP_072334924.1

38. L-lactate transport via diffusion (extracellular to periplasm) (L_LACtex)
   L-Lactate [extracellular space] <-> L-Lactate [periplasm]

39. L-lysine transport via diffusion (extracellular to periplasm) (LYStex)
   L-Lysine [extracellular space] <-> L-Lysine [periplasm]
   Genes: WP_072334924.1

40. Melibiose transport via diffusion (extracellular to periplasm) (MELIBtex)
   Melibiose [extracellular space] <-> Melibiose [periplasm]

41. Methanol transport via diffusion (extracellular to periplasm) (MEOHtex)
   Methanol [extracellular space] <-> Methanol [periplasm]
   Genes: WP_072334924.1

42. L-methionine transport via diffusion (extracellular to periplasm) (METtex)
   L-Methionine [extracellular space] <-> L-Methionine [periplasm]

43. Magnesium (Mg+2) transport via diffusion (extracellular to periplasm) (MG2tex)
   Magnesium [extracellular space] <-> Magnesium [periplasm]
   Genes: WP_072334924.1

44. Manganese (Mn+2) transport via diffusion (extracellular to periplasm) (MNtex)
   Mn2+ [extracellular space] <-> Mn2+ [periplasm]
   Genes: WP_072334924.1

45. Sodium transport via diffusion (extracellular to periplasm) (NAtex)
   Sodium [extracellular space] <-> Sodium [periplasm]
   Genes: WP_072334924.1

46. Ammonia transport via diffusion (extracellular to periplasm) (NH4tex)
   Ammonium [extracellular space] <-> Ammonium [periplasm]
   Genes: WP_072334924.1 (can also be spontaneous)

47. Nickel transport via diffusion (extracellular to periplasm) (NI2tex)
   Nickel [extracellular space] <-> Nickel [periplasm]
   Genes: WP_072334924.1

48. Nitrite transport via diffusion (extracellular to periplasm) (NO2tex)
   Nitrite [extracellular space] <-> Nitrite [periplasm]
   Genes: WP_072334924.1

49. Nitrate transport via diffusion (extracellular to periplasm) (NO3tex)
   Nitrate [extracellular space] <-> Nitrate [periplasm]
   Genes: WP_072334924.1

50. Oxaloacetate transport via diffusion extracellular to periplasm (OAAtex), EC 5.3.2.2
   Oxaloacetate [extracellular space] <-> Oxaloacetate [periplasm]

51. Octanoate transport via diffusion (extracellular to periplasm) (OCTAtex)
   Octanoate (n-C8:0) [extracellular space] <-> Octanoate (n-C8:0) [periplasm]

52. Phosphate transport via diffusion (extracellular to periplasm) (PItex)
   Phosphate [extracellular space] <-> Phosphate [periplasm]
   Genes: WP_072334924.1

53. Pantothenate transport via diffusion (extracellular to periplasm) (PNTOtex)
   (R)-Pantothenate [extracellular space] <-> (R)-Pantothenate [periplasm]

54. Propionate transport via diffusion (PPAtex)
   Propionate (n-C3:0) [extracellular space] <-> Propionate (n-C3:0) [periplasm]
   Genes: WP_072334924.1

55. L-Prolinylglycine transport via diffusion (extracellular to periplasm) (PROGLYtex)
   L-Prolinylglycine [extracellular space] <-> L-Prolinylglycine [periplasm]

56. Putrescine transport via diffusion (extracellular to periplasm) (PTRCtex)
   Putrescine [extracellular space] <-> Putrescine [periplasm]

57. Pyruvate transport via diffusion (extracellular to periplasm) (PYRtex)
   Pyruvate [extracellular space] <-> Pyruvate [periplasm]
   Genes: WP_072334924.1

58. Shikimate transport via diffusion (extracellular to periplasm) (SKMtex)
   Shikimate [extracellular space] <-> Shikimate [periplasm]

59. Sulfate transport via diffusion (extracellular to periplasm) (SO4tex)
   Sulfate [extracellular space] <-> Sulfate [periplasm]
   Genes: WP_072334924.1

60. Spermidine transport via diffusion (extracellular to periplasm) (SPMDtex)
   Spermidine [extracellular space] <-> Spermidine [periplasm]

61. L-tryptophan transport via diffusion (extracellular to periplasm) (TRPtex)
   L-Tryptophan [extracellular space] <-> L-Tryptophan [periplasm]

62. L-valine transport via diffusion (extracellular to periplasm) (VALtex)
   L-Valine [extracellular space] <-> L-Valine [periplasm]
   Genes: WP_072334924.1

63. Zinc (Zn+2) transport via diffusion (extracellular to periplasm) (Zn2tex)
   Zinc [extracellular space] <-> Zinc [periplasm]
   Genes: WP_072334924.1